Cardiolipin Biosynthesis CL(22:5(4Z,7Z,10Z,13Z,16Z)/16:0/20:2(11Z,14Z)/22:5(4Z,7Z,10Z,13Z,16Z)) (PW319112)

Organism: Mus musculus
Category: Metabolic
Propagated by homology from PW235680

Reactions among these elements:
1. Cytidine triphosphate + PA(22:5(4Z,7Z,10Z,13Z,16Z)/16:0) => Pyrophosphate + CDP-DG(22:5(4Z,7Z,10Z,13Z,16Z)/16:0); catalysed by Phosphatidate cytidylyltransferase 2 (Cds2)
2. Dihydroxyacetone phosphate + NADH => Glycerol 3-phosphate + NAD; catalysed by Glycerol-3-phosphate dehydrogenase [NAD(+)], cytoplasmic (Gpd1)
3. CDP-DG(22:5(4Z,7Z,10Z,13Z,16Z)/16:0) + Glycerol 3-phosphate => PGP(22:5(4Z,7Z,10Z,13Z,16Z)/16:0) + Cytidine monophosphate; catalysed by CDP-diacylglycerol--glycerol-3-phosphate 3-phosphatidyltransferase, mitochondrial (Pgs1)
4. Osbondoyl-CoA + Glycerol 3-phosphate => Coenzyme A + LysoPA(22:5(4Z,7Z,10Z,13Z,16Z)/0:0); catalysed by Glycerol-3-phosphate acyltransferase (Gpam)

Proteins:
Glycerol-3-phosphate dehydrogenase [NAD(+)], cytoplasmic (Gpd1, P13707); Glycerol-3-phosphate dehydrogenase [NAD(+)], cytoplasmic (Gpd1, Q5DTS5); 1-Acyl-sn-glycerol-3-phosphate acyltransferase epsilon (Agpat5, Q9D1E8); 1-acyl-sn-glycerol-3-phosphate acyltransferase epsilon (Agpat5, Q8CGN6); Phosphatidate cytidylyltransferase 2 (Cds2, Q99L43); Phosphatidate cytidylyltransferase 2 (Cds2, Q6NSU1); CDP-diacylglycerol--glycerol-3-phosphate 3-phosphatidyltransferase, mitochondrial (Pgs1, Q8BHF7); CDP-diacylglycerol--glycerol-3-phosphate 3-phosphatidyltransferase, mitochondrial (Pgs1, Q8R4R7); Phosphatidylglycerophosphatase and protein-tyrosine phosphatase 1 (Ptpmt1, Q66GT5); Phosphatidylglycerophosphatase and protein-tyrosine phosphatase 1 (Ptpmt1, Q9D622); Glycerol-3-phosphate acyltransferase; Cardiolipin synthase

Genes in the diagram:
Gpam, Crls1

Metabolites:
CDP-DG(22:5(4Z,7Z,10Z,13Z,16Z)/16:0); Coenzyme A; Cytidine monophosphate; Cytidine triphosphate; Dihydroxyacetone phosphate; Glycerol 3-phosphate; Hydrogen Ion; LysoPA(22:5(4Z,7Z,10Z,13Z,16Z)/0:0); NAD; NADH; Osbondoyl-CoA; PA(22:5(4Z,7Z,10Z,13Z,16Z)/16:0); PG(16:0/16:0); PGP(22:5(4Z,7Z,10Z,13Z,16Z)/16:0); Phosphate; Pyrophosphate; Water

Summary:
Cardiolipin (CL) is an important component of the inner mitochondrial membrane where it constitutes about 20% of the total lipid composition. It is essential for the optimal function of numerous enzymes that are involved in mitochondrial energy metabolism (Wikipedia). Cardiolipin biosynthesis occurs mainly in the mitochondria, but there also exists an alternative synthesis route for CDP-diacylglycerol that takes place in the endoplasmic reticulum. This second route may supplement this pathway. All membrane-localized enzymes are coloured dark green in the image. First, dihydroxyacetone phosphate (or glycerone phosphate) from glycolysis is used by the cytosolic enzyme glycerol-3-phosphate dehydrogenase [NAD(+)] to synthesize sn-glycerol 3-phosphate. Second, the mitochondrial outer membrane enzyme glycerol-3-phosphate acyltransferase esterifies an acyl-group to the sn-1 position of sn-glycerol 3-phosphate to form 1-acyl-sn-glycerol 3-phosphate (lysophosphatidic acid or LPA). Third, the enzyme 1-acyl-sn-glycerol-3-phosphate acyltransferase converts LPA into phosphatidic acid (PA or 1,2-diacyl-sn-glycerol 3-phosphate) by esterifying an acyl-group to the sn-2 position of the glycerol backbone. PA is then transferred to the inner mitochondrial membrane to continue cardiolipin synthesis. Fourth, magnesium-dependent phosphatidate cytidylyltransferase catalyzes the conversion of PA into CDP-diacylglycerol. Fifth, CDP-diacylglycerol--glycerol-3-phosphate 3-phosphatidyltransferase synthesizes phosphatidylglycerophosphate (PGP). Sixth, phosphatidylglycerophosphatase and protein-tyrosine phosphatase dephosphorylates PGP to form phosphatidylglycerol (PG). Last, cardiolipin synthase catalyzes the synthesis of cardiolipin by transferring a phosphatidyl group from a second CDP-diacylglycerol to PG. It requires a divalent metal cation cofactor.